Path2Models BMID000000140818: Cyanoamino acid metabolism
Organism: Bacillus cereus (strain Q1)
4 reactions and 18 genes.
The model assigns no subsystems; reactions are grouped by the KEGG pathway of their KEGG reaction, so a group may be only a fragment of its pathway. Arrows are two-way because the pipeline did not curate directions.

1. 5,10-Methylenetetrahydrofolate:glycine hydroxymethyltransferase (MNXR2619_i), EC 2.1.2.1
   (6R)-5,10-methylenetetrahydrofolate + H2O + glycine <-> L-serine + (6S)-5,6,7,8-tetrahydrofolate  (intracellular)
   Genes: BCQ_5156 or BCQ_4012 or MetaCyc_GJ7M_5143_MONOMER
   KEGG R00945

2. Formamide amidohydrolase (MNXR2273_i), EC 3.5.1.49
   formamide + H2O <-> NH4(+) + formate  (intracellular)
   Genes: BCQ_3727 or MetaCyc_GJ7M_2459_MONOMER or MetaCyc_GJ7M_3715_MONOMER
   KEGG R00524

3. L-aspartate:ammonia ligase (AMP-forming) (MNXR844_i), EC 6.3.1.1, 6.3.5.4
   H(+) + diphosphate(3-) + AMP + L-asparagine zwitterion <-> NH4(+) + ATP + L-aspartate(1-)  (intracellular)
   Genes: BCQ_1818 or BCQ_1214 or BCQ_1565 or BCQ_1770 or BCQ_2188 or BCQ_2944 or MetaCyc_GJ7M_1201_MONOMER or MetaCyc_GJ7M_1757_MONOMER or MetaCyc_GJ7M_1805_MONOMER or MetaCyc_GJ7M_2175_MONOMER
   KEGG R00483

4. L-Asparagine amidohydrolase (MNXR842_i), EC 3.5.1.1, 3.5.1.38, 3.5.5.4
   NH4(+) + L-aspartate(1-) <-> L-asparagine zwitterion + H2O  (intracellular)
   Genes: BCQ_1565 or BCQ_2944 or BCQ_1214 or BCQ_1770 or BCQ_1818 or BCQ_2188 or MetaCyc_GJ7M_1552_MONOMER or MetaCyc_GJ7M_2931_MONOMER
   KEGG R00485

Genes: BCQ_1818, BCQ_1214, BCQ_1565, BCQ_1770, BCQ_2188, BCQ_2944, MetaCyc_GJ7M_1201_MONOMER, MetaCyc_GJ7M_1757_MONOMER, MetaCyc_GJ7M_1805_MONOMER, MetaCyc_GJ7M_2175_MONOMER, MetaCyc_GJ7M_1552_MONOMER, MetaCyc_GJ7M_2931_MONOMER, BCQ_5156, BCQ_4012, MetaCyc_GJ7M_5143_MONOMER, BCQ_3727, MetaCyc_GJ7M_2459_MONOMER, MetaCyc_GJ7M_3715_MONOMER